One subsystem of Bordetella_SEED_model (SystemsBioinformatics/pub-data), a genome-scale metabolic model of an organism or community that the file does not name: 6 reactions and 11 genes.
The model file names no subsystems; reactions are grouped by the subsystem or pathway that their identifiers have in BiGG, VMH, KEGG or MetaCyc, so a group may be only a fragment of its pathway.

1. gamma L glutamyl L cysteinyl glycine spermidine amidase, EC 3.5.1.-, 3.5.1.78
   H2O + Glutathionylspermidine <=> GSH + Spermidine  (cytosol_0)
   Genes: BP1207
   Note: PROTEIN_ASSOCIATION:BP1207

2. glutathione hydrogen peroxide oxidoreductase, EC 1.11.1.9
   2 GSH + H2O2 => 2 H2O + Oxidized glutathione  (cytosol_0)
   Genes: BP1301 or BP1301
   Note: PROTEIN_ASSOCIATION:(BP1301 or BP1301)

3. glutathione NADP plus oxidoreductase, EC 1.6.4.2, 1.8.1.7
   2 GSH + NADP <=> H+ + NADPH + Oxidized glutathione  (cytosol_0)
   Genes: BP2120
   Note: PROTEIN_ASSOCIATION:BP2120

4. glutathione gamma glutamylaminopeptidase, EC 2.3.2.2, 3.4.19.13
   GSH + H2O <=> L-Glutamate + Cys-Gly  (cytosol_0)
   Genes: BP3052 or BP2693 or BP0252
   Note: PROTEIN_ASSOCIATION:(BP3052 or BP2693 or BP0252)

5. L cysteinylglycine dipeptidase, EC 3.4.11.1, 3.4.11.2, 3.4.11.23
   H2O + Cys-Gly <=> Glycine + L-Cysteine  (cytosol_0)
   Genes: BP1418 or BP2421 or BP0869 or BP2398 or BP2398
   Note: PROTEIN_ASSOCIATION:(BP1418 or BP2421 or BP0869 or BP2398 or BP2398)

6. gamma L glutamyl L cysteine glycine ligase ADP forming, EC 6.3.2.3
   ATP + Glycine + gamma-Glutamylcysteine => H+ + ADP + Phosphate + GSH  (cytosol_0)
   Genes: BP1499
   Note: PROTEIN_ASSOCIATION:BP1499

Genes: BP1499, BP1207, BP1418, BP2421, BP0869, BP2398, BP1301, BP3052, BP2693, BP0252, BP2120

Subsystem: Glutathione metabolism